One subsystem of Generated by homology with MetaCyc database (JunGeng/Microbiota-D3), a genome-scale metabolic model of Anaerobutyricum hallii DSM 3353: 3 reactions and 4 genes.

1. 2,3-bisphosphoglycerate-independent phosphoglycerate mutase;2,3-bisphosphoglycerate-dependent phosphoglycerate mutase;cofactor-independent phosphoglycerate mutase, EC 5.4.2.12
   2-phospho-D-glycerate <-> 3-phospho-D-glycerate  (system)
   Genes: gpmI
   Rhea 15904; KEGG R01518

2. enolase;phosphoglycerate enolase;phosphopyruvate hydratase, EC 4.2.1.11
   2-phospho-D-glycerate <-> phosphoenolpyruvate + H2O  (system)
   Genes: eno or eno
   Rhea 10167; KEGG R00658

3. pyruvate kinase, EC 2.7.1.40
   ADP + phosphoenolpyruvate + H+ -> ATP + pyruvate  (system)
   Genes: pyk or KDJ91_RS04020
   Rhea 18157; KEGG R00200

Genes: gpmI, eno, pyk, KDJ91_RS04020

Subsystem: Entner-Doudoroff pathway III (semi-phosphorylative)